GCF_022693525.1 (pascalaldo/bigg_models_data): Phosphonate and phosphate metabolism
Organism: an organism or community that the file does not name
3 reactions and 4 genes.
The model file names no subsystems; reactions are grouped by the subsystem or pathway that their identifiers have in BiGG, VMH, KEGG or MetaCyc, so a group may be only a fragment of its pathway.

1. PHHL2
   Phosphonoacetaldehyde + H2O + H+ + NAD+ -> NADH + Phosphonoacetate  (cytosol)
   Genes: CLOINNGCF_022693525_04640

2. PHHL
   H2O + Phosphonoacetate <-> Acetate + 3 H+ + Phosphate  (cytosol)

3. PHNO
   H2O + NAD+ + Phosphonate <-> 3 H+ + NADH + Phosphate  (cytosol)
   Genes: CLOINNGCF_022693525_15680 or CLOINNGCF_022693525_15690 or CLOINNGCF_022693525_15695

Genes: CLOINNGCF_022693525_04640, CLOINNGCF_022693525_15680, CLOINNGCF_022693525_15690, CLOINNGCF_022693525_15695